One subsystem of Model Exported from COBRA Toolbox (hongzhonglu/yeast_GEM_multi_omics_analysis), a genome-scale metabolic model of Saccharomyces cerevisiae S288C: 39 reactions and 25 genes.

- 2 ATP + bicarbonate + H2O + L-glutamine → 2 ADP + carbamoyl phosphate + 2 H+ + L-glutamate + phosphate in the cytoplasm. carbamoyl-phosphate synthase (glutamine-hydrolysing), encoded by URA2 and CPA2 and CPA1.
- carbamoyl phosphate + L-aspartate → H+ + N-carbamoyl-L-aspartate + phosphate in the cytoplasm. aspartate carbamoyltransferase, encoded by URA2.
- (S)-dihydroorotate + H2O ⇌ H+ + N-carbamoyl-L-aspartate in the cytoplasm. dihydroorotase, encoded by URA4.
- dCMP + H+ + H2O ⇌ ammonium + dUMP in the cytoplasm. dCMP deaminase, encoded by DCD1.
- 5,10-methylenetetrahydrofolate + dUMP → dihydrofolic acid + dTMP in the cytoplasm. thymidylate synthase, encoded by CDC21.
- ATP + dTMP → ADP + dTDP in the cytoplasm. dTMP kinase, encoded by CDC8.
- ATP + dUMP → ADP + dUDP in the cytoplasm. uridylate kinase (dUMP), encoded by URA6.
- dUMP + H2O → 2'-deoxyuridine + phosphate in the cytoplasm. 5'-nucleotidase (dUMP), no gene assigned.
- 2'-deoxyuridine + ATP → ADP + dUMP + H+ in the cytoplasm. deoxyuridine kinase (ATP:deoxyuridine), no gene assigned.
- (S)-dihydroorotate + fumarate → orotate + succinate in the cytoplasm. dihydoorotic acid dehydrogenase, encoded by URA1.
- diphosphate + orotidine 5'-(dihydrogen phosphate) ⇌ orotate + PRPP in the cytoplasm. orotate phosphoribosyltransferase, encoded by URA5 or URA10.
- ATP + UDP → ADP + UTP in the cytoplasm. nucleoside-diphosphate kinase (ATP:UDP), encoded by YNK1.
- ammonium + ATP + UTP → ADP + CTP + 2 H+ + phosphate in the cytoplasm. CTP synthase (NH3), encoded by URA7 or URA8.
- CTP + H+ + TRX1 → dCTP + H2O + TRX1 disulphide in the cytoplasm. ribonucleoside-triphosphate reductase (CTP), encoded by TRX2. alternative MetaNetX ID MNXR137378 (PR #220) | model.S(601,742) curated (PR #222)
- H+ + UTP + TRX1 → dUTP + H2O + TRX1 disulphide in the cytoplasm. ribonucleoside-triphosphate reductase (UTP), encoded by TRX2. alternative MetaNetX ID MNXR137379 (PR #220) | model.S(601,744) curated (PR #222)
- dUTP + H2O → diphosphate + dUMP + H+ in the cytoplasm. dUTP diphosphatase, encoded by HAM1 or DUT1.
- H+ + orotidine 5'-(dihydrogen phosphate) → carbon dioxide + UMP in the cytoplasm. orotidine-5'-phosphate decarboxylase, encoded by URA3.
- ATP + UMP → ADP + UDP in the cytoplasm. UMP kinase, encoded by URA6.
- CDP + H+ + TRX1 → dCDP + H2O + TRX1 disulphide in the cytoplasm. ribonucleotide reductase, encoded by RNR1 or RNR4 or RNR3 or RNR2. alternative MetaNetX ID MNXR137339 (PR #220) | model.S(607,748) curated (PR #222)
- ATP + UMP → ADP + UDP in the cytoplasm. UMP kinase, encoded by URA6.
- ATP + dUMP → ADP + dUDP in the cytoplasm. uridylate kinase (dUMP), encoded by URA6.
- CMP + H2O → cytosine + ribose-5-phosphate in the cytoplasm. CMP nucleosidase, no gene assigned.
- cytosine + H+ + H2O → ammonium + uracil in the cytoplasm. cytosine deaminase, encoded by FCY1.
- phosphate + uridine ⇌ alpha-D-ribose 1-phosphate(2-) + uracil in the cytoplasm. pyrimidine-nucleoside phosphorylase (uracil), no gene assigned.
- ATP + CMP → ADP + CDP in the cytoplasm. cytidylate kinase (CMP), encoded by URA6.
- ATP + CDP → ADP + CTP in the cytoplasm. nucleoside diphosphate kinase, encoded by YNK1.
- CDP + H+ + TRX1 → dCDP + H2O + TRX1 disulphide in the cytoplasm. ribonucleotide reductase, encoded by RNR1 or RNR4 or RNR3 or RNR2. alternative MetaNetX ID MNXR137339 (PR #220) | model.S(601,747) curated (PR #222)
- ATP + dCMP ⇌ ADP + dCDP in the cytoplasm. cytidylate kinase (dCMP), encoded by URA6.
- H2O + uridine 2'-phosphate → phosphate + uridine in the cytoplasm. alkaline phosphatase, no gene assigned.
- ATP + uridine → ADP + H+ + UMP in the cytoplasm. uridine kinase (ATP:uridine), encoded by DAS2 or URK1.
- GTP + uridine → GDP + H+ + UMP in the cytoplasm. uridine kinase (GTP:uridine), encoded by DAS2 or URK1.
- H2O + 3'-UMP → phosphate + uridine in the cytoplasm. Uridine 3'-monophosphate phosphohydrolase, no gene assigned.
- H2O + cytidine 2'-phosphate → cytidine + phosphate in the cytoplasm. alkaline phosphatase, no gene assigned.
- cytidine + GTP → CMP + GDP + H+ in the cytoplasm. cytidine kinase (GTP), encoded by URK1.
- ATP + cytidine → ADP + CMP + H+ in the cytoplasm. cytidine kinase (ATP), encoded by URK1 or DAS2. New rxns from databases curation (PR #304)
- H2O + thymidine 3'-monophosphate → phosphate + thymidine in the cytoplasm. deoxynucleotide 3'-phosphatase, no gene assigned.
- ATP + thymidine → ADP + dTMP + H+ in the cytoplasm. thymidine kinase (ATP:thymidine), no gene assigned.
- H2O + thymidine 5'-monophosphate → phosphate + thymidine in the cytoplasm. nucleotide-specific phosphatase (thymidine 5'-monophosphate), no gene assigned. added after the Biolog update (PR #149); thymidine 5'-monophosphate_P Source
- H+ + H2O + 5-methylcytosine → ammonium + thymine in the cytoplasm. 5-methylcytosine deaminase, encoded by FCY1. New rxns from databases curation (PR #304)

Genes: URA2, CPA2, CPA1, URA7, URA8, URK1, FCY1, DCD1, URA4, CDC8, HAM1, DUT1, URA1, YNK1, URA5, URA10, URA3, TRX2, RNR1, RNR4, RNR3, RNR2, CDC21, URA6, DAS2

Subsystem: Pyrimidine metabolism